A KEGG organism pathway
Organism: Listeria ivanovii subsp. ivanovii WSLC 3010 (Prokaryotes > Bacteria > Bacilli > Listeria)
The steps and any description are KEGG's general ones. This genome's genes are matched to them by orthology.

## Genes
  JL52_07125: DNA mismatch repair protein MutS [K03555]
  JL52_06185: DNA mismatch repair protein MutS [K07456]
  JL52_07130: DNA mismatch repair protein MutL [K03572]
  JL52_09175: ATP-dependent DNA helicase PcrA [K03657; EC 5.6.2.4]
  JL52_06915: exodeoxyribonuclease VII large subunit [K03601; EC 3.1.11.6]
  JL52_06920: exodeoxyribonuclease VII small subunit [K03602; EC 3.1.11.6]
  JL52_07765: recombinase RecJ [K07462; EC 3.1.-.-]
  JL52_00465: single-stranded DNA-binding protein [K03111]
  JL52_12830: single-stranded DNA-binding protein [K03111]
  dnaE (JL52_08015): DNA polymerase III DnaE [K02337; EC 2.7.7.7]
  polC (JL52_06710): DNA polymerase III PolC [K03763; EC 2.7.7.7]
  JL52_00260: DNA polymerase III subunit beta [K02338; EC 2.7.7.7]
  JL52_14000: DNA polymerase III subunit gamma/tau [K02343; EC 2.7.7.7]
  JL52_07545: DNA polymerase III subunit delta [K02340; EC 2.7.7.7]
  JL52_00950: DNA polymerase III subunit delta' [K02341; EC 2.7.7.7]
  ligA (JL52_09170): NAD-dependent DNA ligase LigA [K01972; EC 6.5.1.2]

Name of this pathway: Mismatch repair - Listeria ivanovii subsp. ivanovii WSLC 3010
KEGG pathway lii03430
Class: Genetic Information Processing > Replication and repair
